A KEGG organism pathway
Organism: Tolypothrix sp. PCC 7601 (Prokaryotes > Bacteria > Cyanobacteriota > Tolypothrix)
Derived from the reference map by orthology, which does not show that the pathway is active here.
Only part of this genome's gene assignments is listed here. (part 2 of 3)

Reaction sequence 17
10. From the product of step 7: Glycine <=> Ammonia. Glycine + Tetrahydrofolate + NAD+ <=> 5,10-Methylenetetrahydrofolate + Ammonia + CO2 + NADH + H+ (R01221, EC 1.4.1.27). Catalysed by glycine cleavage system P protein (glycine dehydrogenase): gcvP (HG267_08505); dihydrolipoyl dehydrogenase: lpdA (HG267_21495); glycine cleavage system T protein (aminomethyltransferase): gcvT (HG267_08525); glycine cleavage system H protein: gcvH (HG267_08515).

Reaction sequence 18 (genes listed for only part of it)
1. Pyruvate <=> (S)-2-Acetolactate. (S)-2-Acetolactate + CO2 <=> 2 Pyruvate (R00226, EC 2.2.1.6). Catalysed by acetolactate synthase I/II/III large subunit: ilvB (HG267_15205), HG267_18475; acetolactate synthase I/III small subunit: ilvN (HG267_23200).
2. (S)-2-Acetolactate <=> 3-Hydroxy-3-methyl-2-oxobutanoic acid (R05071, EC 1.1.1.86). Catalysed by ketol-acid reductoisomerase: ilvC (HG267_01205).
3. 3-Hydroxy-3-methyl-2-oxobutanoic acid <=> (R)-2,3-Dihydroxy-3-methylbutanoate. (R)-2,3-Dihydroxy-3-methylbutanoate + NADP+ <=> 3-Hydroxy-3-methyl-2-oxobutanoic acid + NADPH + H+ (R04440, EC 1.1.1.86). Catalysed by ketol-acid reductoisomerase: ilvC.
Alternative to steps 2-3: (S)-2-Acetolactate => (R)-2,3-Dihydroxy-3-methylbutanoate. (R)-2,3-Dihydroxy-3-methylbutanoate + NADP+ <=> (S)-2-Acetolactate + NADPH + H+ (R04439, EC 1.1.1.86). Catalysed by ketol-acid reductoisomerase: ilvC.
4. (R)-2,3-Dihydroxy-3-methylbutanoate <=> 3-Methyl-2-oxobutanoic acid. (R)-2,3-Dihydroxy-3-methylbutanoate <=> 3-Methyl-2-oxobutanoic acid + H2O (R04441, EC 4.2.1.9). Catalysed by dihydroxy-acid dehydratase: ilvD (HG267_18585), ilvD (HG267_26765).
5. 3-Methyl-2-oxobutanoic acid <=> L-Valine. Reaction R01214.
6. New starting compound: 2-Oxobutanoate <=> (S)-2-Aceto-2-hydroxybutanoate. Pyruvate + 2-Oxobutanoate <=> (S)-2-Aceto-2-hydroxybutanoate + CO2 (R08648, EC 2.2.1.6). Catalysed by acetolactate synthase I/II/III large subunit: ilvB, HG267_18475; acetolactate synthase I/III small subunit: ilvN.
7. (S)-2-Aceto-2-hydroxybutanoate <=> (R)-3-Hydroxy-3-methyl-2-oxopentanoate (R05069, EC 1.1.1.86). Catalysed by ketol-acid reductoisomerase: ilvC.
8. (R)-3-Hydroxy-3-methyl-2-oxopentanoate <=> (R)-2,3-Dihydroxy-3-methylpentanoate. (R)-2,3-Dihydroxy-3-methylpentanoate + NADP+ <=> (R)-3-Hydroxy-3-methyl-2-oxopentanoate + NADPH + H+ (R05068, EC 1.1.1.86). Catalysed by ketol-acid reductoisomerase: ilvC.
9. (R)-2,3-Dihydroxy-3-methylpentanoate <=> (S)-3-Methyl-2-oxopentanoic acid. (R)-2,3-Dihydroxy-3-methylpentanoate <=> (S)-3-Methyl-2-oxopentanoic acid + H2O (R05070, EC 4.2.1.9). Catalysed by dihydroxy-acid dehydratase: ilvD.
10. (S)-3-Methyl-2-oxopentanoic acid <=> L-Isoleucine. Reaction R02199.

Reaction sequence 19 (genes listed for only part of it)
1. GTP <=> 2,5-Diamino-6-(5-phospho-D-ribosylamino)pyrimidin-4(3H)-one. GTP + 4 H2O <=> Formate + 2,5-Diamino-6-(5-phospho-D-ribosylamino)pyrimidin-4(3H)-one + 2 Orthophosphate (R00425, EC 3.5.4.25). Catalysed by 3,4-dihydroxy 2-butanone 4-phosphate synthase / GTP cyclohydrolase II: ribA (HG267_16745).
2. 2,5-Diamino-6-(5-phospho-D-ribosylamino)pyrimidin-4(3H)-one <=> 5-Amino-6-(5'-phosphoribosylamino)uracil. 2,5-Diamino-6-(5-phospho-D-ribosylamino)pyrimidin-4(3H)-one + H2O <=> 5-Amino-6-(5'-phosphoribosylamino)uracil + Ammonia (R03459, EC 3.5.4.26). Catalysed by diaminohydroxyphosphoribosylaminopyrimidine deaminase / 5-amino-6-(5-phosphoribosylamino)uracil reductase: ribD (HG267_22935).
3. 5-Amino-6-(5'-phosphoribosylamino)uracil <=> 5-Amino-6-(5'-phospho-D-ribitylamino)uracil. 5-Amino-6-(5'-phospho-D-ribitylamino)uracil + NADP+ <=> 5-Amino-6-(5'-phosphoribosylamino)uracil + NADPH + H+ (R03458, EC 1.1.1.193). Catalysed by diaminohydroxyphosphoribosylaminopyrimidine deaminase / 5-amino-6-(5-phosphoribosylamino)uracil reductase: ribD.
4. 5-Amino-6-(5'-phospho-D-ribitylamino)uracil <=> 5-Amino-6-(1-D-ribitylamino)uracil. Reaction R07280.
5. New starting compound: D-Ribulose 5-phosphate <=> L-3,4-Dihydroxybutan-2-one 4-phosphate. D-Ribulose 5-phosphate <=> L-3,4-Dihydroxybutan-2-one 4-phosphate + Formate (R07281, EC 4.1.99.12). Catalysed by 3,4-dihydroxy 2-butanone 4-phosphate synthase / GTP cyclohydrolase II: ribA.
6. 5-Amino-6-(1-D-ribitylamino)uracil + L-3,4-Dihydroxybutan-2-one 4-phosphate <=> 6,7-Dimethyl-8-(D-ribityl)lumazine. 5-Amino-6-(1-D-ribitylamino)uracil + L-3,4-Dihydroxybutan-2-one 4-phosphate <=> 6,7-Dimethyl-8-(D-ribityl)lumazine + 2 H2O + Orthophosphate (R04457, EC 2.5.1.78). Catalysed by 6,7-dimethyl-8-ribityllumazine synthase: HG267_16130.
7. 6,7-Dimethyl-8-(D-ribityl)lumazine <=> Riboflavin. 2 6,7-Dimethyl-8-(D-ribityl)lumazine <=> Riboflavin + 5-Amino-6-(1-D-ribitylamino)uracil (R00066, EC 2.5.1.9). Catalysed by riboflavin synthase: HG267_19980.
8. Riboflavin <=> FMN. ATP + Riboflavin <=> ADP + FMN (R00549, EC 2.7.1.26). Catalysed by riboflavin kinase / FMN adenylyltransferase: HG267_29875.
9. FMN <=> FAD. ATP + FMN <=> Diphosphate + FAD (R00161, EC 2.7.7.2). Catalysed by riboflavin kinase / FMN adenylyltransferase: HG267_29875.

Reaction sequence 20 (genes listed for only part of it)
1. Phosphoenolpyruvate + D-Erythrose 4-phosphate <=> 2-Dehydro-3-deoxy-D-arabino-heptonate 7-phosphate. Phosphoenolpyruvate + D-Erythrose 4-phosphate + H2O <=> 2-Dehydro-3-deoxy-D-arabino-heptonate 7-phosphate + Orthophosphate (R01826, EC 2.5.1.54). Catalysed by 3-deoxy-7-phosphoheptulonate synthase: HG267_32810; 3-deoxy-7-phosphoheptulonate synthase: aroF (HG267_29280), aroF (HG267_34445).
2. 2-Dehydro-3-deoxy-D-arabino-heptonate 7-phosphate <=> 3-Dehydroquinate. 2-Dehydro-3-deoxy-D-arabino-heptonate 7-phosphate <=> 3-Dehydroquinate + Orthophosphate (R03083, EC 4.2.3.4). Catalysed by 3-dehydroquinate synthase: HG267_07050.
3. 3-Dehydroquinate <=> 3-Dehydroshikimate. 3-Dehydroquinate <=> 3-Dehydroshikimate + H2O (R03084, EC 4.2.1.10). Catalysed by 3-dehydroquinate dehydratase II: aroQ (HG267_19770).
4. 3-Dehydroshikimate <=> Shikimate. Reaction R02413.
5. Shikimate <=> Shikimate 3-phosphate. ATP + Shikimate <=> ADP + Shikimate 3-phosphate (R02412, EC 2.7.1.71). Catalysed by shikimate kinase: HG267_10010.
6. Shikimate 3-phosphate <=> 5-O-(1-Carboxyvinyl)-3-phosphoshikimate. Phosphoenolpyruvate + Shikimate 3-phosphate <=> Orthophosphate + 5-O-(1-Carboxyvinyl)-3-phosphoshikimate (R03460, EC 2.5.1.19). Catalysed by 3-phosphoshikimate 1-carboxyvinyltransferase: aroA (HG267_09760).
7. 5-O-(1-Carboxyvinyl)-3-phosphoshikimate <=> Chorismate. 5-O-(1-Carboxyvinyl)-3-phosphoshikimate <=> Chorismate + Orthophosphate (R01714, EC 4.2.3.5). Catalysed by chorismate synthase: aroC (HG267_18620).

Reaction sequence 21 (genes listed for only part of it)
1. Acetyl-CoA + Oxaloacetate <=> Citrate. Citrate + CoA <=> Acetyl-CoA + H2O + Oxaloacetate (R00351, EC 2.3.3.5). Catalysed by 2-methylcitrate synthase: HG267_26875.
2. Citrate <=> cis-Aconitate. Citrate <=> cis-Aconitate + H2O (R01325, EC 4.2.1.3). Catalysed by aconitate hydratase 2 / 2-methylisocitrate dehydratase: acnB (HG267_05825).
3. cis-Aconitate <=> Isocitrate. Isocitrate <=> cis-Aconitate + H2O (R01900, EC 4.2.1.3). Catalysed by aconitate hydratase 2 / 2-methylisocitrate dehydratase: acnB.
4. Isocitrate <=> Glyoxylate. Reaction R00479.
5. Acetyl-CoA + Glyoxylate => (S)-Malate. Reaction R00472 or R00473 then R10612.
6. (S)-Malate <=> Oxaloacetate. (S)-Malate + NAD+ <=> Oxaloacetate + NADH + H+ (R00342, EC 1.1.1.37). Catalysed by malate dehydrogenase: mdh (HG267_20495).

Reaction sequence 22 (genes listed for only part of it)
1. L-Valine <=> 3-Methyl-2-oxobutanoic acid. Reaction R01214.
2. 3-Methyl-2-oxobutanoic acid <=> 2-Dehydropantoate. 5,10-Methylenetetrahydrofolate + 3-Methyl-2-oxobutanoic acid + H2O <=> Tetrahydrofolate + 2-Dehydropantoate (R01226, EC 2.1.2.11). Catalysed by 3-methyl-2-oxobutanoate hydroxymethyltransferase: panB (HG267_12360).
3. 2-Dehydropantoate <=> (R)-Pantoate. (R)-Pantoate + NADP+ <=> 2-Dehydropantoate + NADPH + H+ (R02472, EC 1.1.1.169). Catalysed by 2-dehydropantoate 2-reductase: HG267_01140.
4. New starting compound: L-Aspartate <=> beta-Alanine. L-Aspartate <=> beta-Alanine + CO2 (R00489, EC 4.1.1.11). Catalysed by aspartate 1-decarboxylase: HG267_02915.
5. (R)-Pantoate + beta-Alanine <=> Pantothenate. ATP + (R)-Pantoate + beta-Alanine <=> AMP + Diphosphate + Pantothenate (R02473, EC 6.3.2.1). Catalysed by pantoate ligase / CMP/dCMP kinase: HG267_35525.

Reaction sequence 23
1. Chorismate <=> Prephenate (R01715, EC 5.4.99.5). Catalysed by chorismate mutase: aroH (HG267_10900).
2. Prephenate <=> Phenylpyruvate. Prephenate <=> Phenylpyruvate + H2O + CO2 (R01373, EC 4.2.1.51). Catalysed by prephenate dehydratase: pheA (HG267_23075).
3. Phenylpyruvate <=> L-Phenylalanine. L-Phenylalanine + 2-Oxoglutarate <=> Phenylpyruvate + L-Glutamate (R00694, EC 2.6.1.1, 2.6.1.9). Catalysed by aspartate aminotransferase: HG267_00525; histidinol-phosphate aminotransferase: HG267_10040, hisC.

Further reactions
Obtusifoliol <=> 4alpha-Methyl-5alpha-ergosta-8,14,24(28)-trien-3beta-ol. Obtusifoliol + 3 [Reduced NADPH---hemoprotein reductase] + 3 Oxygen <=> 4alpha-Methyl-5alpha-ergosta-8,14,24(28)-trien-3beta-ol + Formate + 3 [Oxidized NADPH---hemoprotein reductase] + 4 H2O (R05731, EC 1.14.14.154). Catalysed by sterol 14alpha-demethylase: HG267_25295.
trans,trans-Farnesyl diphosphate <=> Presqualene diphosphate. 2 trans,trans-Farnesyl diphosphate <=> Diphosphate + Presqualene diphosphate (R00702, EC 2.5.1.21). Catalysed by farnesyl-diphosphate farnesyltransferase: HG267_33630.
Presqualene diphosphate <=> Squalene. Presqualene diphosphate + NADPH + H+ <=> Diphosphate + Squalene + NADP+ (R02872, EC 2.5.1.21). Catalysed by farnesyl-diphosphate farnesyltransferase: HG267_33630.
Lanosterol <=> 4,4-Dimethyl-5alpha-cholesta-8,14,24-trien-3beta-ol. Lanosterol + 3 [Reduced NADPH---hemoprotein reductase] + 3 Oxygen <=> 4,4-Dimethyl-5alpha-cholesta-8,14,24-trien-3beta-ol + Formate + 3 [Oxidized NADPH---hemoprotein reductase] + 4 H2O (R05640, EC 1.14.14.154). Catalysed by sterol 14alpha-demethylase: HG267_25295.
trans-Anhydromevalonate 5-phosphate <=> Isopentenyl phosphate. trans-Anhydromevalonate 5-phosphate <=> Isopentenyl phosphate + CO2 (R12895, EC 4.1.1.126). Catalysed by flavin prenyltransferase: HG267_09990.
Chorismate <=> 4-Hydroxybenzoate. 4-Hydroxybenzoate + Pyruvate <=> Chorismate (R01302, EC 4.1.3.40). Catalysed by chorismate lyase: HG267_03300.
4-Hydroxybenzoate + all-trans-Polyprenyl diphosphate <=> 4-Hydroxy-3-polyprenylbenzoate. all-trans-Polyprenyl diphosphate + 4-Hydroxybenzoate <=> 4-Hydroxy-3-polyprenylbenzoate + Diphosphate (R05000, EC 2.5.1.39). Catalysed by 4-hydroxybenzoate polyprenyltransferase: HG267_11040.
4-Hydroxy-3-polyprenylbenzoate <=> 2-Polyprenylphenol. 2-Polyprenylphenol + CO2 <=> 4-Hydroxy-3-polyprenylbenzoate (R04985, EC 4.1.1.98). Catalysed by 4-hydroxy-3-polyprenylbenzoate decarboxylase: HG267_24810; flavin prenyltransferase: HG267_09990.
D-Fructose 6-phosphate <=> D-Mannose 6-phosphate. D-Mannose 6-phosphate <=> D-Fructose 6-phosphate (R00772, EC 5.3.1.8). Catalysed by mannose-6-phosphate isomerase: HG267_04435, HG267_23120.
D-Mannose 6-phosphate <=> D-Mannose 1-phosphate (R01818, EC 5.4.2.8). Catalysed by mannose-1-phosphate guanylyltransferase / phosphomannomutase: HG267_15365.
D-Mannose 1-phosphate <=> GDP-mannose. GTP + D-Mannose 1-phosphate <=> Diphosphate + GDP-mannose (R00885, EC 2.7.7.13). Catalysed by mannose-1-phosphate guanylyltransferase: HG267_10110; mannose-1-phosphate guanylyltransferase: HG267_08285; mannose-1-phosphate guanylyltransferase / phosphomannomutase: HG267_15365.
Isopenicillin N <=> Penicillin N (R04147, EC 5.1.1.17). Catalysed by isopenicillin-N epimerase: HG267_21115.
Uroporphyrinogen III <=> Precorrin 2. 2 S-Adenosyl-L-methionine + Uroporphyrinogen III <=> 2 S-Adenosyl-L-homocysteine + Precorrin 2 (R03194, EC 2.1.1.107). Catalysed by uroporphyrin-III C-methyltransferase: cobA (HG267_01285); uroporphyrinogen III methyltransferase / synthase: cobA.
Anthraniloyl-CoA <=> 2-Methylquinolin-4-ol. Anthraniloyl-CoA + 2 Malonyl-CoA <=> 2-Methylquinolin-4-ol + 3 CO2 + 3 CoA (R12049, EC 2.3.1.-). Catalysed by acyl carrier protein: acpP (HG267_01915).
Indoleglycerol phosphate <=> Indole. Indoleglycerol phosphate <=> Indole + D-Glyceraldehyde 3-phosphate (R02340, EC 4.2.1.20). Catalysed by tryptophan synthase alpha chain: trpA; tryptophan synthase beta chain: trpB.
L-Methionine <=> S-Adenosyl-L-methionine. Orthophosphate + Diphosphate + S-Adenosyl-L-methionine <=> ATP + L-Methionine + H2O (R00177, EC 2.5.1.6). Catalysed by S-adenosylmethionine synthetase: HG267_17290.
L-4-Hydroxyphenylglycine + L-Arginine + L-Serine <=> Nocardicin G. 5 ATP + 3 L-4-Hydroxyphenylglycine + L-Arginine + L-Serine + H2O <=> 5 AMP + 5 Diphosphate + Nocardicin G + L-4-Hydroxyphenylglycyl-L-arginine (R10880). Catalysed by MbtH protein: HG267_26320.
Phosphoenolpyruvate <=> 3-Phosphonopyruvate (R00661, EC 5.4.2.9). Catalysed by phosphoenolpyruvate phosphomutase: aepX (HG267_11730).
3-Phosphonopyruvate <=> Phosphonoacetaldehyde. 3-Phosphonopyruvate <=> Phosphonoacetaldehyde + CO2 (R04053, EC 4.1.1.82). Catalysed by phosphonopyruvate decarboxylase: aepY (HG267_11735).
L-Tryptophan <=> Tryptamine. L-Tryptophan <=> Tryptamine + CO2 (R00685, EC 4.1.1.105, 4.1.1.28). Catalysed by aromatic-L-amino-acid/L-tryptophan decarboxylase: HG267_15575.
beta-Carotene <=> Echinenone. beta-Carotene + 2 Reduced acceptor + 2 Oxygen <=> Echinenone + 2 Acceptor + 3 H2O (R05345, EC 1.14.99.63). Catalysed by beta-carotene/zeaxanthin 4-ketolase: HG267_17630.
Echinenone <=> Canthaxanthin. Echinenone + 2 Reduced acceptor + 2 Oxygen <=> Canthaxanthin + 2 Acceptor + 3 H2O (R07563, EC 1.14.99.63). Catalysed by beta-carotene/zeaxanthin 4-ketolase: HG267_17630.
L-Arogenate <=> L-Tyrosine. L-Arogenate + NADP+ <=> L-Tyrosine + CO2 + NADPH + H+ (R00733, EC 1.3.1.78). Catalysed by arogenate dehydrogenase (NADP+): HG267_29320.
L-Arogenate <=> L-Phenylalanine. L-Arogenate <=> L-Phenylalanine + H2O + CO2 (R00691, EC 4.2.1.51). Catalysed by prephenate dehydratase: pheA.
2-Methyl-6-solanyl-1,4-benzoquinol <=> Plastoquinol-9. S-Adenosyl-L-methionine + 2-Methyl-6-solanyl-1,4-benzoquinol <=> S-Adenosyl-L-homocysteine + Plastoquinol-9 (R10709, EC 2.1.1.295). Catalysed by MPBQ/MSBQ methyltransferase: HG267_13270.
L-Histidine => Hercynine. L-Histidine + 3 S-Adenosyl-L-methionine + H+ <=> Hercynine + 3 S-Adenosyl-L-homocysteine (R01169, EC 2.1.1.44). Catalysed by L-histidine Nalpha-methyltransferase: egtD (HG267_07860), egtD (HG267_35125).
trans,trans-Farnesyl diphosphate <=> di-trans,poly-cis-Undecaprenyl diphosphate. trans,trans-Farnesyl diphosphate + 8 Isopentenyl diphosphate <=> di-trans,poly-cis-Undecaprenyl diphosphate + 8 Diphosphate (R06447, EC 2.5.1.31). Catalysed by undecaprenyl diphosphate synthase: HG267_05660, HG267_30545.
Lanosterol <=> 4,4-Dimethyl-5alpha-cholesta-8,14,24-trien-3beta-ol. Lanosterol + 6 Reduced ferredoxin + 6 H+ + 3 Oxygen <=> 4,4-Dimethyl-5alpha-cholesta-8,14,24-trien-3beta-ol + Formate + 6 Oxidized ferredoxin + 4 H2O (R12323, EC 1.14.15.36). Catalysed by sterol 14alpha-demethylase: HG267_25295.
Acyl-carrier protein + Malonyl-CoA <=> Malonyl-[acyl-carrier protein]. Malonyl-CoA + Acyl-carrier protein <=> CoA + Malonyl-[acyl-carrier protein] (R01626, EC 2.3.1.39). Catalysed by [acyl-carrier-protein] S-malonyltransferase: fabD (HG267_12005).
Acetyl-CoA <=> Malonyl-CoA. ATP + Acetyl-CoA + HCO3- <=> ADP + Orthophosphate + Malonyl-CoA (R00742, EC 6.4.1.2). Catalysed by acetyl-CoA carboxylase, biotin carboxylase subunit: accC (HG267_03290); acetyl-CoA carboxylase carboxyl transferase subunit alpha: HG267_10960; acetyl-CoA carboxylase carboxyl transferase subunit beta: HG267_07455; acetyl-CoA carboxylase biotin carboxyl carrier protein: accB (HG267_28650).
Acetaldehyde <=> Acetate. Acetaldehyde + NAD+ + H2O <=> Acetate + NADH + H+ (R00710, EC 1.2.1.3). Catalysed by aldehyde dehydrogenase (NAD+): HG267_27455.
Acetate <=> Acetyl-CoA. ATP + Acetate + CoA <=> AMP + Diphosphate + Acetyl-CoA (R00235, EC 6.2.1.1). Catalysed by acetyl-CoA synthetase: acs (HG267_09765).
3-Hydroxyhexadeca-4,6,8,10,12,14-hexaenoyl-[acp] <=> 1,3,5,7,9,11,13-Pentadecaheptaene. 3-Hydroxyhexadeca-4,6,8,10,12,14-hexaenoyl-[acp] <=> 1,3,5,7,9,11,13-Pentadecaheptaene + CO2 + Acyl-carrier protein (R11436). Catalysed by enediyne core biosynthesis thioesterase: HG267_25375.
Malonyl-CoA <=> Dodecanoyl-[acyl-carrier protein]. Malonyl-CoA + Acetyl-CoA <=> Dodecanoyl-[acyl-carrier protein] (R11671). Catalysed by 3-oxoacyl-[acyl-carrier protein] reductase: fabG (HG267_07070), HG267_09115, HG267_15925; enoyl-[acyl-carrier protein] reductase I: fabI (HG267_14665); [acyl-carrier-protein] S-malonyltransferase: fabD.
L-Aspartate <=> Oxaloacetate. L-Aspartate + 2-Oxoglutarate <=> Oxaloacetate + L-Glutamate (R00355, EC 2.6.1.1). Catalysed by aspartate aminotransferase: HG267_00525.
Phosphoenolpyruvate + Glycerone <=> Pyruvate + Glycerone phosphate (R01012, EC 2.7.1.121). Catalysed by phosphoenolpyruvate---glycerone phosphotransferase subunit DhaK: dhaK (HG267_01550).
Pyruvate <=> Phosphoenolpyruvate. ATP + Pyruvate + H2O <=> AMP + Phosphoenolpyruvate + Orthophosphate (R00199, EC 2.7.9.2). Catalysed by pyruvate, water dikinase: ppsA (HG267_05730), HG267_09865, HG267_10630, ppsA (HG267_17525).
Pyruvate <=> Phosphoenolpyruvate. ATP + Pyruvate <=> ADP + Phosphoenolpyruvate (R00200, EC 2.7.1.40). Catalysed by pyruvate kinase: HG267_05745, pyk (HG267_12490), pyk (HG267_19465).
Pyruvate <=> Acetyl-CoA. Pyruvate + CoA + NAD+ <=> Acetyl-CoA + CO2 + NADH + H+ (R00209, EC 1.2.1.104). Catalysed by pyruvate dehydrogenase E1 component subunit alpha: pdhA (HG267_32750); pyruvate dehydrogenase E1 component subunit beta: HG267_22735; dihydrolipoyl dehydrogenase: lpdA; pyruvate dehydrogenase E2 component (dihydrolipoyllysine-residue acetyltransferase): HG267_08470.
Pyruvate <=> Acetyl-CoA. 2 Reduced ferredoxin + Acetyl-CoA + CO2 + 2 H+ <=> 2 Oxidized ferredoxin + Pyruvate + CoA (R01196, EC 1.2.7.1). Catalysed by pyruvate-ferredoxin/flavodoxin oxidoreductase: nifJ (HG267_16345), nifJ (HG267_31710).
4-Coumarate <=> 4-Hydroxystyrene. 4-Coumarate <=> 4-Hydroxystyrene + CO2 (R02952, EC 4.1.1.102). Catalysed by flavin prenyltransferase: HG267_09990.
Sinapyl alcohol <=> Syringyl lignin (R03919, EC 1.11.1.21). Catalysed by catalase-peroxidase: katG (HG267_07960).
3,4-Dihydroxy-L-phenylalanine <=> Dopamine. 3,4-Dihydroxy-L-phenylalanine <=> Dopamine + CO2 (R02080, EC 4.1.1.28). Catalysed by aromatic-L-amino-acid/L-tryptophan decarboxylase: HG267_15575.
Dopamine <=> 3,4-Dihydroxyphenylacetaldehyde. Dopamine + H2O + Oxygen <=> 3,4-Dihydroxyphenylacetaldehyde + Ammonia + Hydrogen peroxide (R04300, EC 1.4.3.21). Catalysed by primary-amine oxidase: HG267_15020.
L-Tyrosine <=> 3-(4-Hydroxyphenyl)pyruvate. L-Tyrosine + H2O + Oxygen <=> 3-(4-Hydroxyphenyl)pyruvate + Ammonia + Hydrogen peroxide (R00729, EC 1.4.3.2). Catalysed by L-amino-acid oxidase: HG267_34760.
(S)-4-Hydroxymandelate <=> 4-Hydroxyphenylglyoxylate. (S)-4-Hydroxymandelate + Oxygen <=> 4-Hydroxyphenylglyoxylate + Hydrogen peroxide (R06633, EC 1.1.3.46). Catalysed by 4-hydroxymandelate oxidase: HG267_22250.
L-Tyrosine <=> 3-(4-Hydroxyphenyl)pyruvate. L-Tyrosine + 2-Oxoglutarate <=> 3-(4-Hydroxyphenyl)pyruvate + L-Glutamate (R00734, EC 2.6.1.1, 2.6.1.9). Catalysed by aspartate aminotransferase: HG267_00525; histidinol-phosphate aminotransferase: HG267_10040, hisC.
L-Tyrosine <=> Tyramine. L-Tyrosine <=> Tyramine + CO2 (R00736, EC 4.1.1.28). Catalysed by aromatic-L-amino-acid/L-tryptophan decarboxylase: HG267_15575.
Coniferyl alcohol <=> Guaiacyl lignin (R02596, EC 1.11.1.21). Catalysed by catalase-peroxidase: katG.
4-Coumaryl alcohol <=> p-Hydroxyphenyl lignin (R04007, EC 1.11.1.21). Catalysed by catalase-peroxidase: katG.
Geranylgeranyl diphosphate <=> Phytyl diphosphate. Geranylgeranyl diphosphate + 3 H+ + 3 NADPH <=> Phytyl diphosphate + 3 NADP+ (R02063, EC 1.3.1.83). Catalysed by geranylgeranyl diphosphate/geranylgeranyl-bacteriochlorophyllide a reductase: chlP (HG267_19050).
Geranylgeranyl diphosphate <=> all-trans-Nonaprenyl diphosphate. Geranylgeranyl diphosphate + 5 Isopentenyl diphosphate <=> all-trans-Nonaprenyl diphosphate + 5 Diphosphate (R09251, EC 2.5.1.85). Catalysed by all-trans-nonaprenyl-diphosphate synthase: sds (HG267_22855).
Dimethylallyl diphosphate <=> tRNA containing 6-isopentenyladenosine. Dimethylallyl diphosphate + tRNA adenine <=> Diphosphate + tRNA containing 6-isopentenyladenosine (R01122, EC 2.5.1.75). Catalysed by tRNA dimethylallyltransferase: miaA (HG267_18715).
Dimethylallyl diphosphate <=> 1-Hydroxy-2-methyl-2-butenyl 4-diphosphate. Dimethylallyl diphosphate + 2 Oxidized ferredoxin + H2O <=> 1-Hydroxy-2-methyl-2-butenyl 4-diphosphate + 2 Reduced ferredoxin + 2 H+ (R08210, EC 1.17.7.4). Catalysed by 4-hydroxy-3-methylbut-2-en-1-yl diphosphate reductase: HG267_04895.
L-Valine <=> 3-Methyl-2-oxobutanoic acid. L-Valine + Pyruvate <=> 3-Methyl-2-oxobutanoic acid + L-Alanine (R01215, EC 2.6.1.66). Catalysed by valine--pyruvate aminotransferase: HG267_19435.
2-Oxoglutarate <=> Succinyl-CoA. 2-Oxoglutarate + CoA + NAD+ <=> Succinyl-CoA + CO2 + NADH + H+ (R08549, EC 1.2.1.105). Catalysed by dihydrolipoyl dehydrogenase: lpdA.
L-Glutamate <=> L-Glutamyl 5-phosphate. ATP + L-Glutamate <=> ADP + L-Glutamyl 5-phosphate (R00239, EC 2.7.2.11). Catalysed by glutamate 5-kinase: proB (HG267_27350).
L-Glutamate <=> N-Acetyl-L-glutamate. Acetyl-CoA + L-Glutamate <=> CoA + N-Acetyl-L-glutamate (R00259, EC 2.3.1.1). Catalysed by amino-acid N-acetyltransferase: HG267_29025; glutamate N-acetyltransferase / amino-acid N-acetyltransferase: argJ (HG267_27310), argJ (HG267_32650).
N-Acetyl-L-glutamate <=> N-Acetyl-L-glutamate 5-phosphate. ATP + N-Acetyl-L-glutamate <=> ADP + N-Acetyl-L-glutamate 5-phosphate (R02649, EC 2.7.2.8). Catalysed by acetylglutamate kinase: argB (HG267_10145).
Uroporphyrinogen I <=> Coproporphyrinogen I. Uroporphyrinogen I <=> Coproporphyrinogen I + 4 CO2 (R04972, EC 4.1.1.37). Catalysed by uroporphyrinogen decarboxylase: HG267_02310.
Protoporphyrin <=> Magnesium protoporphyrin. ATP + Protoporphyrin + Magnesium cation + H2O <=> ADP + Orthophosphate + Magnesium protoporphyrin + 2 H+ (R03877, EC 6.6.1.1). Catalysed by magnesium chelatase subunit H: bchH (HG267_05375), HG267_12410; magnesium chelatase subunit D: bchD (HG267_36300); magnesium chelatase subunit I: bchI (HG267_14580).
Magnesium protoporphyrin <=> Magnesium protoporphyrin monomethyl ester. S-Adenosyl-L-methionine + Magnesium protoporphyrin <=> S-Adenosyl-L-homocysteine + Magnesium protoporphyrin monomethyl ester (R04237, EC 2.1.1.11). Catalysed by magnesium-protoporphyrin O-methyltransferase: HG267_10325.
Magnesium protoporphyrin monomethyl ester <=> 13(1)-Hydroxy-magnesium-protoporphyrin IX 13-monomethyl ester. Magnesium protoporphyrin monomethyl ester + NADPH + H+ + Oxygen <=> 13(1)-Hydroxy-magnesium-protoporphyrin IX 13-monomethyl ester + NADP+ + H2O (R06265, EC 1.14.13.81). Catalysed by magnesium-protoporphyrin IX monomethyl ester (oxidative) cyclase: acsF (HG267_17075), acsF (HG267_22370), acsF (HG267_31715).
13(1)-Hydroxy-magnesium-protoporphyrin IX 13-monomethyl ester <=> 13(1)-Oxo-magnesium-protoporphyrin IX 13-monomethyl ester. 13(1)-Hydroxy-magnesium-protoporphyrin IX 13-monomethyl ester + NADPH + H+ + Oxygen <=> 13(1)-Oxo-magnesium-protoporphyrin IX 13-monomethyl ester + NADP+ + 2 H2O (R06266, EC 1.14.13.81). Catalysed by magnesium-protoporphyrin IX monomethyl ester (oxidative) cyclase: acsF.
13(1)-Oxo-magnesium-protoporphyrin IX 13-monomethyl ester <=> Divinylprotochlorophyllide. 13(1)-Oxo-magnesium-protoporphyrin IX 13-monomethyl ester + NADPH + H+ + Oxygen <=> Divinylprotochlorophyllide + NADP+ + 2 H2O (R06267, EC 1.14.13.81). Catalysed by magnesium-protoporphyrin IX monomethyl ester (oxidative) cyclase: acsF.
13(1)-Oxo-magnesium-protoporphyrin IX 13-monomethyl ester <=> Divinylprotochlorophyllide. 13(1)-Oxo-magnesium-protoporphyrin IX 13-monomethyl ester + S-Adenosyl-L-methionine <=> Divinylprotochlorophyllide + 5'-Deoxyadenosine + L-Methionine (R06270, EC 1.21.98.3). Catalysed by anaerobic magnesium-protoporphyrin IX monomethyl ester cyclase: bchE (HG267_14760).
13(1)-Hydroxy-magnesium-protoporphyrin IX 13-monomethyl ester <=> 13(1)-Oxo-magnesium-protoporphyrin IX 13-monomethyl ester. 13(1)-Hydroxy-magnesium-protoporphyrin IX 13-monomethyl ester + S-Adenosyl-L-methionine <=> 13(1)-Oxo-magnesium-protoporphyrin IX 13-monomethyl ester + 5'-Deoxyadenosine + L-Methionine (R06269, EC 1.21.98.3). Catalysed by anaerobic magnesium-protoporphyrin IX monomethyl ester cyclase: bchE.
Magnesium protoporphyrin monomethyl ester <=> 13(1)-Hydroxy-magnesium-protoporphyrin IX 13-monomethyl ester. Magnesium protoporphyrin monomethyl ester + S-Adenosyl-L-methionine + H2O <=> 13(1)-Hydroxy-magnesium-protoporphyrin IX 13-monomethyl ester + 5'-Deoxyadenosine + L-Methionine (R06268, EC 1.21.98.3). Catalysed by anaerobic magnesium-protoporphyrin IX monomethyl ester cyclase: bchE.
Biliverdin <=> (3Z)-Phycocyanobilin. Biliverdin + 4 Reduced ferredoxin <=> (3Z)-Phycocyanobilin + 4 Oxidized ferredoxin (R05817, EC 1.3.7.5). Catalysed by phycocyanobilin:ferredoxin oxidoreductase: HG267_04705.
Biliverdin <=> 15,16-Dihydrobiliverdin. Biliverdin + Reduced ferredoxin <=> 15,16-Dihydrobiliverdin + Oxidized ferredoxin (R05818, EC 1.3.7.2). Catalysed by 15,16-dihydrobiliverdin:ferredoxin oxidoreductase: HG267_33420.
15,16-Dihydrobiliverdin <=> (3Z)-Phycoerythrobilin. 15,16-Dihydrobiliverdin + Reduced ferredoxin <=> (3Z)-Phycoerythrobilin + Oxidized ferredoxin (R05819, EC 1.3.7.3). Catalysed by phycoerythrobilin:ferredoxin oxidoreductase: HG267_33415.
Heme <=> Heme O. Heme + H2O + trans,trans-Farnesyl diphosphate <=> Heme O + Diphosphate (R07411, EC 2.5.1.141). Catalysed by heme o synthase: HG267_32290.
Heme O <=> Heme A. Heme O + H2O + 2 Acceptor <=> Heme A + 2 Reduced acceptor (R07412, EC 1.17.99.9). Catalysed by heme a synthase: HG267_32285.
Heme <=> Biliverdin. Heme + 6 Reduced ferredoxin + 3 Oxygen + 6 H+ <=> Biliverdin + Fe2+ + CO + 6 Oxidized ferredoxin + 3 H2O (R11579, EC 1.14.15.20). Catalysed by heme oxygenase (biliverdin-producing, ferredoxin): HG267_02140, HG267_14770, HG267_17085, HG267_31725.
Heme <=> Biliverdin-IX-delta. Heme + 3 Reduced acceptor + 3 Oxygen <=> Biliverdin-IX-delta + CO + Fe2+ + 3 Acceptor + 3 H2O (R11816, EC 1.14.99.58). Catalysed by heme oxygenase (biliverdin-IX-beta and delta-forming): HG267_35865.
3-Phospho-D-glycerate <=> 3-Phospho-D-glyceroyl phosphate. ATP + 3-Phospho-D-glycerate <=> ADP + 3-Phospho-D-glyceroyl phosphate (R01512, EC 2.7.2.3). Catalysed by phosphoglycerate kinase: HG267_24445.
3-Phospho-D-glycerate <=> 3-Phosphonooxypyruvate. 3-Phospho-D-glycerate + NAD+ <=> 3-Phosphonooxypyruvate + NADH + H+ (R01513, EC 1.1.1.95). Catalysed by D-3-phosphoglycerate dehydrogenase / 2-oxoglutarate reductase: HG267_07310.
L-Serine <=> Pyruvate. L-Serine <=> Pyruvate + Ammonia (R00220, EC 4.3.1.19). Catalysed by threonine dehydratase: ilvA (HG267_34900).
O-Phospho-L-serine <=> 3-Phosphonooxypyruvate. O-Phospho-L-serine + 2-Oxoglutarate <=> 3-Phosphonooxypyruvate + L-Glutamate (R04173, EC 2.6.1.52). Catalysed by phosphoserine aminotransferase: HG267_21195.
L-Homocysteine <=> L-Methionine. 5-Methyltetrahydrofolate + L-Homocysteine <=> Tetrahydrofolate + L-Methionine (R00946, EC 2.1.1.13). Catalysed by 5-methyltetrahydrofolate--homocysteine methyltransferase: metH (HG267_18870).
2-(2'-Methylthio)ethylmalic acid <=> 3-(2'-Methylthio)ethylmalic acid (R08620, EC 4.2.1.170). Catalysed by 3-isopropylmalate/(R)-2-methylmalate dehydratase large subunit: leuC.

The pathway described above: Biosynthesis of secondary metabolites - Tolypothrix sp. PCC 7601
KEGG pathway toi01110
